Microbial metabolism in diverse environments - Hymenobacter sedentarius (part 2 of 2)
KEGG pathway hyg01120
Organism: Hymenobacter sedentarius (Prokaryotes > Bacteria > Bacteroidota > Hymenobacter)
The steps and any description are KEGG's general ones. This genome's genes are matched to them by orthology.

Further reactions
* Succinate semialdehyde <=> Succinate. Succinate semialdehyde + NAD+ + H2O <=> Succinate + NADH + H+ (R00713, EC 1.2.1.16). Catalysed by succinate-semialdehyde dehydrogenase / glutarate-semialdehyde dehydrogenase: AUC43_13530.
* Succinate semialdehyde <=> Succinate. Succinate semialdehyde + NADP+ + H2O <=> Succinate + NADPH + H+ (R00714, EC 1.2.1.16, 1.2.1.79). Catalysed by succinate-semialdehyde dehydrogenase / glutarate-semialdehyde dehydrogenase: AUC43_13530.
* (S)-3-Hydroxybutanoyl-CoA <=> Acetoacetyl-CoA. (S)-3-Hydroxybutanoyl-CoA + NADP+ <=> Acetoacetyl-CoA + NADPH + H+ (R01976, EC 1.1.1.157). Catalysed by 3-hydroxybutyryl-CoA dehydrogenase: AUC43_04285, AUC43_07475, AUC43_14015.
* L-Glutamate <=> L-Glutamine. 2 L-Glutamate + NADP+ <=> L-Glutamine + 2-Oxoglutarate + NADPH + H+ (R00114, EC 1.4.1.13). Catalysed by glutamate synthase (NADPH) large chain: AUC43_10100; glutamate synthase (NADPH) small chain: gltD.
* L-Glutamate <=> 2-Oxoglutarate. L-Glutamate + NAD+ + H2O <=> 2-Oxoglutarate + Ammonia + NADH + H+ (R00243, EC 1.4.1.3). Catalysed by glutamate dehydrogenase (NAD(P)+): AUC43_07070.
* 2-Oxoglutarate <=> Succinyl-CoA. 2-Oxoglutarate + CoA + NAD+ <=> Succinyl-CoA + CO2 + NADH + H+ (R08549, EC 1.2.1.105). Catalysed by 2-oxoglutarate dehydrogenase E1 component: AUC43_08415; dihydrolipoyl dehydrogenase: AUC43_08475, AUC43_16495; 2-oxoglutarate dehydrogenase E2 component (dihydrolipoamide succinyltransferase): AUC43_08430, AUC43_13405.
* L-Glutamate <=> L-Glutamyl-tRNA(Glu). tRNA(Glu) + L-Glutamate + ATP <=> L-Glutamyl-tRNA(Glu) + Diphosphate + AMP (R05578, EC 6.1.1.17). Catalysed by glutamyl-tRNA synthetase: AUC43_04305.
* L-Glutamyl-tRNA(Glu) <=> (S)-4-Amino-5-oxopentanoate. L-Glutamyl-tRNA(Glu) + NADPH + H+ <=> (S)-4-Amino-5-oxopentanoate + tRNA(Glu) + NADP+ (R04109, EC 1.2.1.70). Catalysed by glutamyl-tRNA reductase: AUC43_06990.
* (S)-4-Amino-5-oxopentanoate <=> 5-Aminolevulinate. 5-Aminolevulinate <=> (S)-4-Amino-5-oxopentanoate (R02272, EC 5.4.3.8). Catalysed by glutamate-1-semialdehyde 2,1-aminomutase: AUC43_12680, AUC43_17175.
* 5-Aminolevulinate <=> Porphobilinogen. 2 5-Aminolevulinate <=> Porphobilinogen + 2 H2O (R00036, EC 4.2.1.24). Catalysed by porphobilinogen synthase: AUC43_07435.
* Porphobilinogen <=> Hydroxymethylbilane. 4 Porphobilinogen + H2O <=> Hydroxymethylbilane + 4 Ammonia (R00084, EC 2.5.1.61). Catalysed by hydroxymethylbilane synthase: AUC43_06630.
* Hydroxymethylbilane <=> Uroporphyrinogen III. Hydroxymethylbilane <=> Uroporphyrinogen III + H2O (R03165, EC 4.2.1.75). Catalysed by uroporphyrinogen-III synthase: AUC43_03735.
* Isocitrate <=> 2-Oxoglutarate. Isocitrate + NAD+ <=> 2-Oxoglutarate + CO2 + NADH + H+ (R00709, EC 1.1.1.41). Catalysed by isocitrate dehydrogenase (NAD+): AUC43_04180.
* 3-Phospho-D-glycerate <=> 3-Phosphonooxypyruvate. 3-Phospho-D-glycerate + NAD+ <=> 3-Phosphonooxypyruvate + NADH + H+ (R01513, EC 1.1.1.95). Catalysed by D-3-phosphoglycerate dehydrogenase / 2-oxoglutarate reductase: AUC43_10895, AUC43_13470.
* D-Glyceraldehyde 3-phosphate <=> 3-Phospho-D-glycerate. D-Glyceraldehyde 3-phosphate + NADP+ + H2O <=> 3-Phospho-D-glycerate + NADPH + H+ (R01058, EC 1.2.1.9). Catalysed by glyceraldehyde-3-phosphate dehydrogenase (NADP+): AUC43_05120.
* D-Ribose 5-phosphate <=> 5-Phospho-alpha-D-ribose 1-diphosphate. ATP + D-Ribose 5-phosphate <=> AMP + 5-Phospho-alpha-D-ribose 1-diphosphate (R01049, EC 2.7.6.1). Catalysed by ribose-phosphate pyrophosphokinase: AUC43_00300.
* L-Serine <=> O-Acetyl-L-serine. L-Serine + Acetyl-CoA <=> O-Acetyl-L-serine + CoA (R00586, EC 2.3.1.30). Catalysed by serine O-acetyltransferase: AUC43_00020.
* Hydrogen sulfide + O-Acetyl-L-serine <=> Acetate + L-Cysteine. O-Acetyl-L-serine + Hydrogen sulfide <=> L-Cysteine + Acetate (R00897, EC 2.5.1.47). Catalysed by cysteine synthase: AUC43_00015.
* L-Serine <=> 5,10-Methylenetetrahydromethanopterin. L-Serine + 5,6,7,8-Tetrahydromethanopterin <=> 5,10-Methylenetetrahydromethanopterin + Glycine + H2O (R09099, EC 2.1.2.1). Catalysed by glycine hydroxymethyltransferase: glyA.
* 2-Phospho-D-glycerate <=> 3-Phospho-D-glycerate (R01518, EC 5.4.2.11, 5.4.2.12). Catalysed by 2,3-bisphosphoglycerate-dependent phosphoglycerate mutase: AUC43_00480; 2,3-bisphosphoglycerate-independent phosphoglycerate mutase: AUC43_03445.
* alpha-D-Glucose 6-phosphate <=> beta-D-Fructose 6-phosphate (R02740, EC 5.3.1.9). Catalysed by transaldolase / glucose-6-phosphate isomerase: AUC43_05545.
* Homogentisate <=> 4-Maleylacetoacetate. Homogentisate + Oxygen <=> 4-Maleylacetoacetate (R02519, EC 1.13.11.5). Catalysed by homogentisate 1,2-dioxygenase: AUC43_07330.
* 2,3-Dihydroxytoluene <=> 2-Hydroxy-6-keto-2,4-heptadienoate. 2,3-Dihydroxytoluene + Oxygen <=> 2-Hydroxy-6-keto-2,4-heptadienoate (R04089, EC 1.13.11.2). Catalysed by catechol 2,3-dioxygenase: AUC43_09050, AUC43_15955.
* Formaldehyde <=> Formate. Formaldehyde + NAD+ + H2O <=> Formate + NADH + H+ (R00604, EC 1.2.1.46). Catalysed by glutathione-independent formaldehyde dehydrogenase: AUC43_13935.
* D-Gluconic acid <=> 2-Keto-D-gluconic acid. D-Gluconic acid + FAD <=> 2-Keto-D-gluconic acid + FADH2 (R01741, EC 1.1.99.3). Catalysed by gluconate 2-dehydrogenase gamma chain: AUC43_08970.
* 2-Dehydro-3-deoxy-D-gluconate <=> (4S)-4,6-Dihydroxy-2,5-dioxohexanoate. 2-Dehydro-3-deoxy-D-gluconate + NAD+ <=> (4S)-4,6-Dihydroxy-2,5-dioxohexanoate + NADH + H+ (R01542, EC 1.1.1.127). Catalysed by 2-dehydro-3-deoxy-D-gluconate 5-dehydrogenase: AUC43_01955, AUC43_09455.
* L-Aspartate 4-semialdehyde <=> (2S,4S)-4-Hydroxy-2,3,4,5-tetrahydrodipicolinate. L-Aspartate 4-semialdehyde + Pyruvate <=> (2S,4S)-4-Hydroxy-2,3,4,5-tetrahydrodipicolinate + H2O (R10147, EC 4.3.3.7). Catalysed by 4-hydroxy-tetrahydrodipicolinate synthase: AUC43_13795.
* 3-Hydroxypimeloyl-CoA <=> 3-Oxopimeloyl-CoA. 3-Hydroxypimeloyl-CoA + NAD+ <=> 3-Oxopimeloyl-CoA + NADH + H+ (R05305, EC 1.1.1.35). Catalysed by 3-hydroxyacyl-CoA dehydrogenase: AUC43_02155.
* 3-Oxopimeloyl-CoA <=> Glutaryl-CoA. 3-Oxopimeloyl-CoA + CoA <=> Glutaryl-CoA + Acetyl-CoA (R05586, EC 2.3.1.16). Catalysed by acetyl-CoA acyltransferase: AUC43_02150.
* Xanthine <=> Urate. Xanthine + NAD+ + H2O <=> Urate + NADH + H+ (R02103, EC 1.17.1.4). Catalysed by xanthine dehydrogenase YagR molybdenum-binding subunit: AUC43_02055; xanthine dehydrogenase YagS FAD-binding subunit: AUC43_02050; xanthine dehydrogenase small subunit: AUC43_00060; xanthine dehydrogenase large subunit: AUC43_00065; xanthine dehydrogenase YagT iron-sulfur-binding subunit: AUC43_02045.
* 5-Hydroxyisourate <=> 5-Hydroxy-2-oxo-4-ureido-2,5-dihydro-1H-imidazole-5-carboxylate. 5-Hydroxyisourate + H2O <=> 5-Hydroxy-2-oxo-4-ureido-2,5-dihydro-1H-imidazole-5-carboxylate (R06601, EC 3.5.2.17). Catalysed by 5-hydroxyisourate hydrolase: AUC43_00080.
* 5-Hydroxy-2-oxo-4-ureido-2,5-dihydro-1H-imidazole-5-carboxylate <=> (S)-Allantoin. 5-Hydroxy-2-oxo-4-ureido-2,5-dihydro-1H-imidazole-5-carboxylate <=> (S)-Allantoin + CO2 (R06604, EC 4.1.1.97). Catalysed by 2-oxo-4-hydroxy-4-carboxy-5-ureidoimidazoline decarboxylase: AUC43_00085.
* (S)-Allantoin <=> Allantoate. (S)-Allantoin + H2O <=> Allantoate (R02425, EC 3.5.2.5). Catalysed by allantoinase: AUC43_00100.
* Ammonia <=> L-Glutamine. ATP + L-Glutamate + Ammonia <=> ADP + Orthophosphate + L-Glutamine (R00253, EC 6.3.1.2). Catalysed by glutamine synthetase: AUC43_14945.
* Allantoate <=> (S)-Ureidoglycine. Allantoate + H2O <=> (S)-Ureidoglycine + Ammonia + CO2 (R02423, EC 3.5.3.9). Catalysed by allantoate deiminase: AUC43_00095.
* (S)-Ureidoglycine <=> (S)-Ureidoglycolate. (S)-Ureidoglycine + H2O <=> (S)-Ureidoglycolate + Ammonia (R05554, EC 3.5.3.26). Catalysed by (S)-ureidoglycine aminohydrolase: AUC43_00090.
* Acrylic acid <=> Acrylamide. Acrylic acid + Ammonia <=> Acrylamide + H2O (R05551, EC 3.5.1.4). Catalysed by amidase: AUC43_07760, AUC43_08320, AUC43_19875.
* 3'-Phosphoadenylyl sulfate <=> Adenylyl sulfate. 3'-Phosphoadenylyl sulfate + H2O <=> Adenylyl sulfate + Orthophosphate (R00508, EC 3.1.3.7). Catalysed by bifunctional oligoribonuclease and PAP phosphatase NrnA: AUC43_01640.
* Thiosulfate <=> Sulfite. Thiosulfate + Cyanide ion <=> Sulfite + Thiocyanate (R01931, EC 2.8.1.1). Catalysed by thiosulfate sulfurtransferase: AUC43_01100, AUC43_07575.
* UDP-glucose <=> UDP-glucuronate. UDP-glucose + H2O + 2 NAD+ <=> UDP-glucuronate + 2 NADH + 2 H+ (R00286, EC 1.1.1.22). Catalysed by UDPglucose 6-dehydrogenase: AUC43_19855.
* (R)-Lactate <=> Pyruvate. (R)-Lactate + NAD+ <=> Pyruvate + NADH + H+ (R00704, EC 1.1.1.28). Catalysed by D-lactate dehydrogenase: AUC43_17635.
* Ethanol <=> Acetaldehyde. Ethanol + NADP+ <=> Acetaldehyde + NADPH + H+ (R00746, EC 1.1.1.2). Catalysed by alcohol dehydrogenase (NADP+): AUC43_01265.
* D-Fructose 1-phosphate <=> Glycerone phosphate. D-Fructose 1-phosphate <=> Glycerone phosphate + D-Glyceraldehyde (R02568, EC 4.1.2.13). Catalysed by fructose-bisphosphate aldolase, class II: AUC43_08885; fructose-bisphosphate aldolase, class I: AUC43_09630.
* D-Glucose 1-phosphate <=> alpha-D-Glucose. D-Glucose 1-phosphate + H2O <=> alpha-D-Glucose + Orthophosphate (R00947, EC 3.1.3.10). Catalysed by glucose-1-phosphatase: AUC43_17435.
* alpha-D-Glucose <=> beta-D-Glucose (R01602, EC 5.1.3.3). Catalysed by aldose 1-epimerase: AUC43_05500.
* beta-D-Glucose <=> D-Glucono-1,5-lactone. beta-D-Glucose + NAD+ <=> D-Glucono-1,5-lactone + NADH + H+ (R01520, EC 1.1.1.47). Catalysed by glucose 1-dehydrogenase: AUC43_15500.
* beta-D-Glucose <=> D-Glucono-1,5-lactone. beta-D-Glucose + NADP+ <=> D-Glucono-1,5-lactone + NADPH + H+ (R01521, EC 1.1.1.47). Catalysed by glucose 1-dehydrogenase: AUC43_15500.
* D-Glucose 1-phosphate <=> alpha-D-Glucose 6-phosphate (R00959, EC 5.4.2.2). Catalysed by phosphoglucomutase: AUC43_12190.
* D-Glucuronate <=> D-Fructuronate (R01482, EC 5.3.1.12). Catalysed by glucuronate isomerase: AUC43_01920.
* Pyridoxine <=> Pyridoxal. Pyridoxine + NADP+ <=> Pyridoxal + NADPH + H+ (R01708, EC 1.1.1.65). Catalysed by pyridoxine 4-dehydrogenase: AUC43_05450, AUC43_13905.
* Pyridoxamine <=> Pyridoxal. Pyridoxamine + H2O + Oxygen <=> Pyridoxal + Ammonia + Hydrogen peroxide (R01710, EC 1.4.3.5). Catalysed by pyridoxamine 5'-phosphate oxidase: AUC43_14435.
* Pyridoxine <=> Pyridoxal. Pyridoxine + Oxygen <=> Pyridoxal + Hydrogen peroxide (R01711, EC 1.4.3.5). Catalysed by pyridoxamine 5'-phosphate oxidase: AUC43_14435.
* L-Homoserine <=> O-Phospho-L-homoserine. ATP + L-Homoserine <=> ADP + O-Phospho-L-homoserine (R01771, EC 2.7.1.39). Catalysed by homoserine kinase: AUC43_03420.
* O-Phospho-L-homoserine <=> L-Threonine. O-Phospho-L-homoserine + H2O <=> L-Threonine + Orthophosphate (R01466, EC 4.2.3.1). Catalysed by threonine synthase: AUC43_00400, AUC43_03415.
* L-Threonine <=> Glycine. L-Threonine <=> Glycine + Acetaldehyde (R00751, EC 4.1.2.48). Catalysed by threonine aldolase: AUC43_12030.
* L-Homoserine <=> L-Aspartate 4-semialdehyde. L-Homoserine + NAD+ <=> L-Aspartate 4-semialdehyde + NADH + H+ (R01773, EC 1.1.1.3). Catalysed by bifunctional aspartokinase / homoserine dehydrogenase 1: AUC43_03425.
* L-Homoserine <=> L-Aspartate 4-semialdehyde. L-Homoserine + NADP+ <=> L-Aspartate 4-semialdehyde + NADPH + H+ (R01775, EC 1.1.1.3). Catalysed by bifunctional aspartokinase / homoserine dehydrogenase 1: AUC43_03425.
* L-Homoserine <=> O-Succinyl-L-homoserine. Succinyl-CoA + L-Homoserine <=> CoA + O-Succinyl-L-homoserine (R01777, EC 2.3.1.46). Catalysed by homoserine O-acetyltransferase/O-succinyltransferase: AUC43_05415, AUC43_05460, AUC43_08325.
* Androsta-1,4-diene-3,17-dione <=> 9alpha-Hydroxyandrosta-1,4-diene-3,17-dione. Androsta-1,4-diene-3,17-dione + 2 Reduced ferredoxin + 2 H+ + Oxygen <=> 9alpha-Hydroxyandrosta-1,4-diene-3,17-dione + 2 Oxidized ferredoxin + H2O (R09860, EC 1.14.15.30). Catalysed by 3-ketosteroid 9alpha-monooxygenase subunit B: AUC43_05755.
* Pectin <=> Pectate. Pectin + n H2O <=> n Methanol + Pectate (R02362, EC 3.1.1.11). Catalysed by pectinesterase: AUC43_19455, AUC43_19460.
* 4-(4-Deoxy-alpha-D-gluc-4-enuronosyl)-D-galacturonate <=> 5-Dehydro-4-deoxy-D-glucuronate. 4-(4-Deoxy-alpha-D-gluc-4-enuronosyl)-D-galacturonate <=> 2 5-Dehydro-4-deoxy-D-glucuronate (R04382, EC 4.2.2.6). Catalysed by oligogalacturonide lyase: AUC43_09245.
* L-Rhamnose <=> L-Rhamnulose (R02437, EC 5.3.1.14). Catalysed by L-rhamnose isomerase / sugar isomerase: AUC43_09345.
* LL-2,6-Diaminoheptanedioate <=> meso-2,6-Diaminoheptanedioate (R02735, EC 5.1.1.7). Catalysed by diaminopimelate epimerase: AUC43_08210.
* meso-2,6-Diaminoheptanedioate <=> L-Lysine. meso-2,6-Diaminoheptanedioate <=> L-Lysine + CO2 (R00451, EC 4.1.1.20). Catalysed by diaminopimelate decarboxylase: AUC43_03150.
* D-Allose 6-phosphate <=> D-Allulose 6-phosphate (R09030, EC 5.3.1.6). Catalysed by ribose 5-phosphate isomerase B: AUC43_05105.
* 3-Hydroxy-3-(4-methylpent-3-en-1-yl)glutaryl-CoA <=> 7-Methyl-3-oxo-6-octenoyl-CoA. 3-Hydroxy-3-(4-methylpent-3-en-1-yl)glutaryl-CoA <=> 7-Methyl-3-oxo-6-octenoyl-CoA + Acetate (R08090, EC 4.1.3.4). Catalysed by hydroxymethylglutaryl-CoA lyase: AUC43_13810.
* 7-Methyl-3-oxo-6-octenoyl-CoA <=> 5-Methylhex-4-enoyl-CoA + Acetyl-CoA. 7-Methyl-3-oxo-6-octenoyl-CoA + CoA <=> 5-Methylhex-4-enoyl-CoA + Acetyl-CoA (R08091, EC 2.3.1.16). Catalysed by acetyl-CoA acyltransferase: AUC43_02150.
* 5-Methyl-3-oxo-4-hexenoyl-CoA <=> 3-Methylcrotonyl-CoA. 5-Methyl-3-oxo-4-hexenoyl-CoA + CoA <=> 3-Methylcrotonyl-CoA + Acetyl-CoA (R08095, EC 2.3.1.16). Catalysed by acetyl-CoA acyltransferase: AUC43_02150.
* O-Phospho-L-serine <=> 3-Phosphonooxypyruvate. O-Phospho-L-serine + 2-Oxoglutarate <=> 3-Phosphonooxypyruvate + L-Glutamate (R04173, EC 2.6.1.52). Catalysed by phosphoserine aminotransferase: AUC43_13330.
* 2,3,4,5-Tetrahydrodipicolinate <=> (2S,4S)-4-Hydroxy-2,3,4,5-tetrahydrodipicolinate. 2,3,4,5-Tetrahydrodipicolinate + NAD+ + H2O <=> (2S,4S)-4-Hydroxy-2,3,4,5-tetrahydrodipicolinate + NADH + H+ (R04198, EC 1.17.1.8). Catalysed by 4-hydroxy-tetrahydrodipicolinate reductase: AUC43_10825.
* 2,3,4,5-Tetrahydrodipicolinate <=> (2S,4S)-4-Hydroxy-2,3,4,5-tetrahydrodipicolinate. 2,3,4,5-Tetrahydrodipicolinate + NADP+ + H2O <=> (2S,4S)-4-Hydroxy-2,3,4,5-tetrahydrodipicolinate + NADPH + H+ (R04199, EC 1.17.1.8). Catalysed by 4-hydroxy-tetrahydrodipicolinate reductase: AUC43_10825.
* Protoanemonin <=> cis-Acetylacrylate. Protoanemonin + H2O <=> cis-Acetylacrylate (R05510, EC 3.1.1.45). Catalysed by carboxymethylenebutenolidase: AUC43_18885.
* 2,3,4,5-Tetrahydrodipicolinate <=> N-Succinyl-2-L-amino-6-oxoheptanedioate. Succinyl-CoA + 2,3,4,5-Tetrahydrodipicolinate + H2O <=> CoA + N-Succinyl-2-L-amino-6-oxoheptanedioate (R04365, EC 2.3.1.117). Catalysed by 2,3,4,5-tetrahydropyridine-2,6-dicarboxylate N-succinyltransferase: AUC43_14000.
* N-Succinyl-LL-2,6-diaminoheptanedioate <=> N-Succinyl-2-L-amino-6-oxoheptanedioate. N-Succinyl-LL-2,6-diaminoheptanedioate + 2-Oxoglutarate <=> N-Succinyl-2-L-amino-6-oxoheptanedioate + L-Glutamate (R04475, EC 2.6.1.17). Catalysed by acetylornithine/N-succinyldiaminopimelate aminotransferase: AUC43_19010.
* cis-4-Carboxymethylenebut-2-en-4-olide <=> 2-Maleylacetate. cis-4-Carboxymethylenebut-2-en-4-olide + H2O <=> 2-Maleylacetate (R03893, EC 3.1.1.45). Catalysed by carboxymethylenebutenolidase: AUC43_18885.
* 3-Sulfocatechol <=> 2-Hydroxymuconate. 3-Sulfocatechol + Oxygen + H2O <=> 2-Hydroxymuconate + Sulfite (R07795, EC 1.13.11.2). Catalysed by catechol 2,3-dioxygenase: AUC43_09050, AUC43_15955.
* Chloroacetaldehyde <=> Chloroacetic acid. Chloroacetaldehyde + NAD+ + H2O <=> Chloroacetic acid + NADH + H+ (R05286, EC 1.2.1.3). Catalysed by aldehyde dehydrogenase (NAD+): AUC43_08560.
* Chloroacetic acid <=> Glycolate. Chloroacetic acid + H2O <=> Glycolate + Hydrochloric acid (R05287, EC 3.8.1.2, 3.8.1.3). Catalysed by 2-haloacid dehalogenase: AUC43_09115, AUC43_17325; haloacetate dehalogenase: AUC43_06935.
* trans-3-Chloroallyl aldehyde <=> trans-3-Chloroacrylic acid. trans-3-Chloroallyl aldehyde + H2O <=> trans-3-Chloroacrylic acid + 2 H+ (R05237, EC 1.2.1.3). Catalysed by aldehyde dehydrogenase (NAD+): AUC43_08560.
* cis-3-Chloroallyl aldehyde <=> cis-3-Chloroacrylic acid. cis-3-Chloroallyl aldehyde + H2O <=> cis-3-Chloroacrylic acid + 2 H+ (R05238, EC 1.2.1.3). Catalysed by aldehyde dehydrogenase (NAD+): AUC43_08560.
* 3-Vinylcatechol <=> 2-Hydroxy-6-oxoocta-2,4,7-trienoate. 3-Vinylcatechol + Oxygen <=> 2-Hydroxy-6-oxoocta-2,4,7-trienoate (R05404, EC 1.13.11.2). Catalysed by catechol 2,3-dioxygenase: AUC43_09050, AUC43_15955.
* Benzoylacetyl-CoA <=> Benzoyl-CoA. Benzoylacetyl-CoA + CoA <=> Benzoyl-CoA + Acetyl-CoA (R05506, EC 2.3.1.16). Catalysed by acetyl-CoA acyltransferase: AUC43_02150.
* 4-Chlorocatechol <=> 5-Chloro-2-hydroxymuconic semialdehyde. 4-Chlorocatechol + Oxygen <=> 5-Chloro-2-hydroxymuconic semialdehyde (R05406, EC 1.13.11.2). Catalysed by catechol 2,3-dioxygenase: AUC43_09050, AUC43_15955.
* cis-2-Chloro-4-carboxymethylenebut-2-en-1,4-olide <=> 2-Chloromaleylacetate. cis-2-Chloro-4-carboxymethylenebut-2-en-1,4-olide + H2O <=> 2-Chloromaleylacetate (R05511, EC 3.1.1.45). Catalysed by carboxymethylenebutenolidase: AUC43_18885.
* trans-4-Carboxymethylenebut-2-en-4-olide <=> 2-Maleylacetate. trans-4-Carboxymethylenebut-2-en-4-olide + H2O <=> 2-Maleylacetate (R06838, EC 3.1.1.45). Catalysed by carboxymethylenebutenolidase: AUC43_18885.
* D-Mannonate <=> 2-Dehydro-3-deoxy-D-gluconate. D-Mannonate <=> 2-Dehydro-3-deoxy-D-gluconate + H2O (R05606, EC 4.2.1.8). Catalysed by mannonate dehydratase: AUC43_17015, AUC43_19430.
* 2,5-Dichloro-carboxymethylenebut-2-en-4-olide <=> 2,5-Dichloro-4-oxohex-2-enedioate. 2,5-Dichloro-carboxymethylenebut-2-en-4-olide + H2O <=> 2,5-Dichloro-4-oxohex-2-enedioate (R06835, EC 3.1.1.45). Catalysed by carboxymethylenebutenolidase: AUC43_18885.
* 2-Phenylacetamide <=> Phenylacetic acid. 2-Phenylacetamide + H2O <=> Phenylacetic acid + Ammonia (R02540, EC 3.5.1.4). Catalysed by amidase: AUC43_07760, AUC43_08320, AUC43_19875.
* Benzamide <=> Benzoate. Benzamide + H2O <=> Benzoate + Ammonia (R05590, EC 3.5.1.4). Catalysed by amidase: AUC43_07760, AUC43_08320, AUC43_19875.
* Trinitrotoluene <=> 4-Hydroxylamino-2,6-dinitrotoluene. Trinitrotoluene + 2 NADPH + 2 H+ <=> 4-Hydroxylamino-2,6-dinitrotoluene + 2 NADP+ + H2O (R08014, EC 1.-.-.-). Catalysed by N-ethylmaleimide reductase: AUC43_01615.
* Trinitrotoluene <=> 4-Hydroxylamino-2,6-dinitrotoluene. Trinitrotoluene + 2 NADH + 2 H+ <=> 4-Hydroxylamino-2,6-dinitrotoluene + 2 NAD+ + H2O (R08017, EC 1.-.-.-). Catalysed by N-ethylmaleimide reductase: AUC43_01615.
* Trinitrotoluene <=> 2-Hydroxylamino-4,6-dinitrotoluene. Trinitrotoluene + 2 NADH + 2 H+ <=> 2-Hydroxylamino-4,6-dinitrotoluene + 2 NAD+ + H2O (R08042, EC 1.-.-.-). Catalysed by N-ethylmaleimide reductase: AUC43_01615.
* 5-Fluoromuconolactone <=> 2-Maleylacetate. 5-Fluoromuconolactone + H2O <=> 2-Maleylacetate + Hydrofluoric acid (R08120, EC 3.1.1.45). Catalysed by carboxymethylenebutenolidase: AUC43_18885.
* 4-Fluoromuconolactone <=> 2-Maleylacetate. 4-Fluoromuconolactone + H2O <=> 2-Maleylacetate + Hydrofluoric acid (R08121, EC 3.1.1.45). Catalysed by carboxymethylenebutenolidase: AUC43_18885.
* 2,3,5-Trichlorodienelactone <=> 2,3,5-Trichloromaleylacetate. 2,3,5-Trichlorodienelactone + H2O <=> 2,3,5-Trichloromaleylacetate (R09136, EC 3.1.1.45). Catalysed by carboxymethylenebutenolidase: AUC43_18885.
* 3-Chloro-2-methyldienelactone <=> 3-Chloro-2-methylmaleylacetate. 3-Chloro-2-methyldienelactone + H2O <=> 3-Chloro-2-methylmaleylacetate (R09220, EC 3.1.1.45). Catalysed by carboxymethylenebutenolidase: AUC43_18885.
* 2-Chloro-5-methyl-cis-dienelactone <=> 2-Chloro-5-methylmaleylacetate. 2-Chloro-5-methyl-cis-dienelactone + H2O <=> 2-Chloro-5-methylmaleylacetate (R09222, EC 3.1.1.45). Catalysed by carboxymethylenebutenolidase: AUC43_18885.
* 3,24-Dioxocholest-4-en-26-oyl-CoA <=> 3-Oxochol-4-en-24-oyl-CoA. 3,24-Dioxocholest-4-en-26-oyl-CoA + CoA <=> 3-Oxochol-4-en-24-oyl-CoA + Propanoyl-CoA (R13467, EC 2.3.1.16). Catalysed by acetyl-CoA acyltransferase: AUC43_02150.
* 3,22-Dioxochol-4-en-24-oyl-CoA <=> 3-Oxopregnene-20-carboxyl-CoA. 3,22-Dioxochol-4-en-24-oyl-CoA + CoA <=> 3-Oxopregnene-20-carboxyl-CoA + Acetyl-CoA (R13471, EC 2.3.1.16). Catalysed by acetyl-CoA acyltransferase: AUC43_02150.
* 3-[(3aS,4S,5R,7aS)-5-Hydroxy-7a-methyl-1-oxooctahydro-1H-inden-4-yl]-3-oxopropanoyl-CoA <=> (3aS,4S,5R,7aS)-5-Hydroxy-7a-methyl-1-oxooctahydro-1H-indene-4-carboxyl-CoA + Acetyl-CoA. 3-[(3aS,4S,5R,7aS)-5-Hydroxy-7a-methyl-1-oxooctahydro-1H-inden-4-yl]-3-oxopropanoyl-CoA + CoA <=> (3aS,4S,5R,7aS)-5-Hydroxy-7a-methyl-1-oxooctahydro-1H-indene-4-carboxyl-CoA + Acetyl-CoA (R13479, EC 2.3.1.16). Catalysed by acetyl-CoA acyltransferase: AUC43_02150.
* 9-Carboxy-6-methyl-3,7-dioxononanoyl-CoA <=> 7-Carboxy-4-methyl-5-oxoheptanoyl-CoA. 9-Carboxy-6-methyl-3,7-dioxononanoyl-CoA + CoA <=> 7-Carboxy-4-methyl-5-oxoheptanoyl-CoA + Acetyl-CoA (R13483, EC 2.3.1.16). Catalysed by acetyl-CoA acyltransferase: AUC43_02150.

Other genes on the map
* AUC43_01950: 5-keto-4-deoxyuronate isomerase [K01815; EC 5.3.1.17]
* AUC43_09450: 5-keto-4-deoxyuronate isomerase [K01815; EC 5.3.1.17]
* AUC43_01490: ferredoxin [K04755]
* AUC43_01680: hypothetical protein [K04755]
* AUC43_08825: ferredoxin [K04755]
* AUC43_12495: alkanesulfonate monooxygenase [K17228; EC 1.14.14.35]
* AUC43_06915: cupin [K26933; EC 4.2.99.25]

Modules complete in this genome
* Pentose phosphate pathway, non-oxidative phase, fructose-6P => ribose-5P (M00007)
* Galacturonate degradation, bacteria, galacturonate => pyruvate + glyceraldehyde-3P (M00631)
